A KEGG organism pathway
Organism: Candidatus Desulfobacillus denitrificans (Prokaryotes > Bacteria > Betaproteobacteria > Desulfobacillus)
Projected from a reference pathway through KEGG orthologs, so not all of it need apply to this organism.

Reaction sequence 1
Step 1: Sulfate => Adenylyl sulfate. ATP + Sulfate <=> Diphosphate + Adenylyl sulfate (R00529, EC 2.7.7.4). Catalysed by sulfate adenylyltransferase subunit 1: DSYM_26290; sulfate adenylyltransferase subunit 2: DSYM_26280; sulfate adenylyltransferase: DSYM_23250.
Step 2: Adenylyl sulfate => Sulfite. AMP + Sulfite + FAD <=> Adenylyl sulfate + FADH2 (R08553, EC 1.8.99.2). Catalysed by adenylylsulfate reductase, subunit A: DSYM_23230; adenylylsulfate reductase, subunit B: DSYM_23240.
Step 3: Sulfite => Protein-trisulfide. Protein-trisulfide + NAD+ + 3 H2O <=> Protein dithiol + Sulfite + NADH + H+ (R00861, EC 1.8.1.22). Catalysed by dissimilatory sulfite reductase alpha subunit: DSYM_11240; dissimilatory sulfite reductase beta subunit: DSYM_11230; dissimilatory sulfite reductase flavoprotein subunit: DSYM_11160.
Step 4: Protein-trisulfide => Hydrogen sulfide. Hydrogen sulfide + Protein dithiol + 2 p-Benzoquinone <=> Protein-trisulfide + 2 Hydroquinone (R13227, EC 1.8.5.10). Catalysed by [DsrC]-trisulfide reductase subunit M: DSYM_11180; [DsrC]-trisulfide reductase subunit K: DSYM_11170; [DsrC]-trisulfide reductase subunit J: DSYM_11150; [DsrC]-trisulfide reductase subunit O: DSYM_11140; [DsrC]-trisulfide reductase subunit P: DSYM_11130.

Further reactions
  3'-Phosphoadenylyl sulfate => Sulfite. Thioredoxin + 3'-Phosphoadenylyl sulfate <=> Thioredoxin disulfide + Sulfite + Adenosine 3',5'-bisphosphate (R02021, EC 1.8.4.8). Catalysed by phosphoadenosine phosphosulfate reductase: DSYM_26270.
  Thiosulfate => Sulfate. Thiosulfate + 5 H2O + 8 Ferricytochrome c <=> 2 Sulfate + 8 Ferrocytochrome c + 10 H+ (R10151). Catalysed by L-cysteine S-thiosulfotransferase: DSYM_07940, DSYM_23310; L-cysteine S-thiosulfotransferase: DSYM_07930, DSYM_23320; S-sulfosulfanyl-L-cysteine sulfohydrolase: DSYM_23330; sulfur-oxidizing protein SoxY: DSYM_07950, DSYM_23290; sulfur-oxidizing protein SoxZ: DSYM_07960, DSYM_23300.
  Hydrogen sulfide => Sulfur. Hydrogen sulfide + 2 Ferricytochrome c <=> Sulfur + 2 Ferrocytochrome c + 2 H+ (R09499, EC 1.8.2.3). Catalysed by sulfide dehydrogenase [flavocytochrome c] flavoprotein chain: DSYM_09470; cytochrome subunit of sulfide dehydrogenase: DSYM_09480.

Other genes on the map
  DSYM_26260: nitrite reductase [K00392; EC 1.8.7.1]

The pathway described above: Sulfur cycle - Candidatus Desulfobacillus denitrificans
KEGG pathway ddz01320
Class: Pathway map

Modules complete in this genome
  Sulfur oxidation, SOX system, thiosulfate => sulfate (M00595)
  Dissimilatory sulfate reduction, sulfate => H2S (M00596)
  Sulfide oxidation, sulfide => sulfur (M00985)
